One subsystem of modelS (sulheim/iKS1317), a genome-scale metabolic model of Streptomyces coelicolor A3(2): 9 reactions and 19 genes.
The model file names no subsystems; reactions are grouped by the subsystem or pathway that their identifiers have in BiGG, VMH, KEGG or MetaCyc, so a group may be only a fragment of its pathway.

1. alanyl aminopeptidase (cys-gly), EC 3.4.13.18
   Cys-Gly + H2O -> L-Cysteine + Glycine  (cytoplasm)
   Genes: SC7H2.32c or SC8E4A.05 or SCO2643

2. Cysteine Desulfhydrase, EC 4.4.1.1, 4.4.1.28, 4.4.1.8
   L-Cysteine + H2O -> Hydrogen sulfide + Ammonium + Pyruvate  (cytoplasm)
   Genes: malY or 3SC5B7.09c or SCO3920

3. cysteine synthase, EC 2.5.1.47, 2.5.1.65
   O-Acetyl-L-serine + Hydrogen sulfide -> Acetate + L-Cysteine + H+  (cytoplasm)
   Genes: 2SCG2.05 or SCG20A.08c or SCE19A.10c

4. 3-mercaptopyruvate:cyanide sulfurtransferase, EC 2.8.1.2
   Hydrogen cyanide + Mercaptopyruvate -> Pyruvate + Thiocyanate  (cytoplasm)
   Genes: SCO4164 and SCO5854

5. Sulfate adenyltransferase, EC 2.7.7.4
   ATP + GTP + H2O + Sulfate -> Adenosine 5'-phosphosulfate + GDP + Phosphate + Diphosphate  (cytoplasm)
   Genes: SCO6097 and SCO6098

6. adenylyl-sulfate kinase, EC 2.7.1.25
   Adenosine 5'-phosphosulfate + ATP -> ADP + H+ + 3'-Phosphoadenylyl sulfate  (cytoplasm)
   Genes: SCO6099

7. phosphoadenylyl-sulfate reductase (thioredoxin), EC 1.8.4.8
   3'-Phosphoadenylyl sulfate + Reduced thioredoxin -> 2 H+ + Adenosine 3',5'-bisphosphate + Sulfite + Oxidized thioredoxin  (cytoplasm)
   Genes: SCO6100 and (SCO0885 or SCO3889 or SCO5419 or SCO5438)

8. 3',5'-bisphosphate nucleotidase, EC 3.1.3.7
   H2O + Adenosine 3',5'-bisphosphate -> AMP + Phosphate  (cytoplasm)

9. Serine O-acetyltransferase, EC 2.3.1.30
   Acetyl-CoA + L-Serine <-> O-Acetyl-L-serine + Coenzyme A  (cytoplasm)

Genes: SCO6099, SC7H2.32c, SC8E4A.05, SCO2643, malY, 3SC5B7.09c, SCO3920, 2SCG2.05, SCG20A.08c, SCE19A.10c, SCO4164, SCO5854, SCO6100, SCO0885, SCO3889, SCO5419, SCO5438, SCO6097, SCO6098

Subsystem: Cysteine Metabolism